A KEGG organism pathway
Organism: Acidithiobacillus ferrooxidans ATCC 23270 (Prokaryotes > Bacteria > other Pseudomonadota > Acidithiobacillus)
Projected from a reference pathway through KEGG orthologs, so not all of it need apply to this organism.

[Reaction sequence 1]
(1) Pyruvate + Thiamin diphosphate => 2-(alpha-Hydroxyethyl)thiamine diphosphate. Pyruvate + Thiamin diphosphate <=> 2-(alpha-Hydroxyethyl)thiamine diphosphate + CO2 (R00014, EC 1.2.4.1). Catalysed by pyruvate dehydrogenase E1 component subunit alpha: AFE_1813, pdhA (AFE_3070); pyruvate dehydrogenase E1 component subunit beta: AFE_1812, pdhB (AFE_3069).
(2) 2-(alpha-Hydroxyethyl)thiamine diphosphate + Enzyme N6-(lipoyl)lysine <=> [Dihydrolipoyllysine-residue acetyltransferase] S-acetyldihydrolipoyllysine + Thiamin diphosphate (R03270, EC 1.2.4.1). Catalysed by pyruvate dehydrogenase E1 component subunit alpha: AFE_1813, pdhA; pyruvate dehydrogenase E1 component subunit beta: AFE_1812, pdhB.
(3) [Dihydrolipoyllysine-residue acetyltransferase] S-acetyldihydrolipoyllysine => Acetyl-CoA + Enzyme N6-(dihydrolipoyl)lysine. Acetyl-CoA + Enzyme N6-(dihydrolipoyl)lysine <=> CoA + [Dihydrolipoyllysine-residue acetyltransferase] S-acetyldihydrolipoyllysine (R02569, EC 2.3.1.12). Catalysed by pyruvate dehydrogenase E2 component (dihydrolipoyllysine-residue acetyltransferase): AFE_1811.
Alternative to steps 1-3: Pyruvate => Acetyl-CoA. Pyruvate + CoA + NAD+ <=> Acetyl-CoA + CO2 + NADH + H+ (R00209, EC 1.2.1.104). Catalysed by pyruvate dehydrogenase E1 component subunit alpha: AFE_1813, pdhA; pyruvate dehydrogenase E1 component subunit beta: AFE_1812, pdhB; dihydrolipoyl dehydrogenase: AFE_0958, AFE_1893, pdhC (AFE_3068); pyruvate dehydrogenase E2 component (dihydrolipoyllysine-residue acetyltransferase): AFE_1811.
(4) Enzyme N6-(dihydrolipoyl)lysine <=> Enzyme N6-(lipoyl)lysine. Enzyme N6-(dihydrolipoyl)lysine + NAD+ <=> Enzyme N6-(lipoyl)lysine + NADH + H+ (R07618, EC 1.8.1.4). Catalysed by dihydrolipoyl dehydrogenase: AFE_0958, AFE_1893, pdhC.

[Reaction sequence 2]
(1) Octanoyl-[acp] => [Lipoyl-carrier protein E2]-N6-octanoyl-L-lysine. Octanoyl-[acp] + Lipoyl-carrier protein E2 <=> [Lipoyl-carrier protein E2]-N6-octanoyl-L-lysine + Acyl-carrier protein (R12427, EC 2.3.1.181). Catalysed by lipoyl(octanoyl) transferase: lipB (AFE_2569).
(2) [Lipoyl-carrier protein E2]-N6-octanoyl-L-lysine => Enzyme N6-(dihydrolipoyl)lysine. [Lipoyl-carrier protein E2]-N6-octanoyl-L-lysine + [Fe-S] cluster scaffold protein carrying a [4Fe-4S]2+ cluster + 2 S-Adenosyl-L-methionine + 2 Reduced [2Fe-2S] ferredoxin + 8 H+ <=> Enzyme N6-(dihydrolipoyl)lysine + [Fe-S] cluster scaffold protein + 2 Hydrogen sulfide + 4 Fe2+ + 2 L-Methionine + 2 5'-Deoxyadenosine + 2 Oxidized [2Fe-2S] ferredoxin (R12423, EC 2.8.1.8). Catalysed by lipoyl synthase: lipA (AFE_2570).
(3) From the substrate of step 1: Octanoyl-[acp] => [Glycine cleavage system H]-N6-octanoyl-L-lysine. Octanoyl-[acp] + Glycine cleavage system H <=> [Glycine cleavage system H]-N6-octanoyl-L-lysine + Acyl-carrier protein (R12428, EC 2.3.1.181). Catalysed by lipoyl(octanoyl) transferase: lipB.
(4) [Glycine cleavage system H]-N6-octanoyl-L-lysine => Dihydrolipoylprotein. [Glycine cleavage system H]-N6-octanoyl-L-lysine + [Fe-S] cluster scaffold protein carrying a [4Fe-4S]2+ cluster + 2 S-Adenosyl-L-methionine + 2 Reduced [2Fe-2S] ferredoxin + 8 H+ <=> Dihydrolipoylprotein + [Fe-S] cluster scaffold protein + 2 Hydrogen sulfide + 4 Fe2+ + 2 L-Methionine + 2 5'-Deoxyadenosine + 2 Oxidized [2Fe-2S] ferredoxin (R12424, EC 2.8.1.8). Catalysed by lipoyl synthase: lipA.

[Reaction sequence 3]
(1) Glycine + Lipoylprotein <=> [Protein]-S8-aminomethyldihydrolipoyllysine + CO2 (R03425, EC 1.4.4.2). Catalysed by glycine cleavage system P protein (glycine dehydrogenase) subunit 1: gcvP (AFE_0981); glycine cleavage system P protein (glycine dehydrogenase) subunit 2: AFE_0982.
(2) [Protein]-S8-aminomethyldihydrolipoyllysine + Tetrahydrofolate <=> Dihydrolipoylprotein + 5,10-Methylenetetrahydrofolate + Ammonia (R04125, EC 2.1.2.10). Catalysed by glycine cleavage system T protein (aminomethyltransferase): gcvT (AFE_0979).
(3) Dihydrolipoylprotein <=> Lipoylprotein. Dihydrolipoylprotein + NAD+ <=> Lipoylprotein + NADH + H+ (R03815, EC 1.8.1.4). Catalysed by dihydrolipoyl dehydrogenase: AFE_0958, AFE_1893, pdhC.
(4) From the substrate of step 2: Glycine + Tetrahydrofolate => Ammonia + 5,10-Methylenetetrahydrofolate. Glycine + Tetrahydrofolate + NAD+ <=> 5,10-Methylenetetrahydrofolate + Ammonia + CO2 + NADH + H+ (R01221, EC 1.4.1.27). Catalysed by glycine cleavage system P protein (glycine dehydrogenase) subunit 1: gcvP; glycine cleavage system P protein (glycine dehydrogenase) subunit 2: AFE_0982; dihydrolipoyl dehydrogenase: AFE_0958, AFE_1893, pdhC; glycine cleavage system T protein (aminomethyltransferase): gcvT; glycine cleavage system H protein: gcvH (AFE_0980), AFE_2547, AFE_2549, AFE_2869.

[Further reactions]
[Glycine cleavage system H]-N6-octanoyl-L-lysine <=> Dihydrolipoylprotein (R12691). Catalysed by lipoyl synthase: AFE_2546; lipoyl synthase: AFE_2543.
(R)-Lipoate => Lipoyl-AMP. ATP + (R)-Lipoate <=> Diphosphate + Lipoyl-AMP (R07770, EC 6.3.1.20). Catalysed by lipoate---protein ligase: AFE_2545, AFE_2721.
Octanoic acid => [Lipoyl-carrier protein E2]-N6-octanoyl-L-lysine. ATP + Octanoic acid + Lipoyl-carrier protein E2 <=> [Lipoyl-carrier protein E2]-N6-octanoyl-L-lysine + AMP + Diphosphate (R12429, EC 6.3.1.20). Catalysed by lipoate---protein ligase: AFE_2545, AFE_2721.
(R)-Lipoate => Lipoylprotein. ATP + (R)-Lipoate + Glycine cleavage system H <=> Lipoylprotein + AMP + Diphosphate (R12433, EC 6.3.1.20). Catalysed by lipoate---protein ligase: AFE_2545, AFE_2721.
Dihydrolipoate => Dihydrolipoyl-AMP. ATP + Dihydrolipoate <=> Dihydrolipoyl-AMP + Diphosphate (R12434). Catalysed by lipoate---protein ligase: AFE_2545, AFE_2721.
(R)-Lipoate => Enzyme N6-(lipoyl)lysine. ATP + (R)-Lipoate + Lipoyl-carrier protein E2 <=> Enzyme N6-(lipoyl)lysine + AMP + Diphosphate (R12449, EC 6.3.1.20). Catalysed by lipoate---protein ligase: AFE_2545, AFE_2721.

The pathway described above: Lipoic acid metabolism - Acidithiobacillus ferrooxidans ATCC 23270
KEGG pathway afr00785
Class: Metabolism > Metabolism of cofactors and vitamins

[Modules complete in this genome]
Glycine cleavage system (M00621)
Pyruvate oxidation, pyruvate => acetyl-CoA (M00307)
Lipoic acid biosynthesis, plants and bacteria, octanoyl-ACP => dihydrolipoyl-E2/H (M00881)
